AGORA2 Serratia rubidaea NBRC 103169: Naphthalene degradation
Organism: Serratia rubidaea NBRC 103169
3 reactions and 1 gene.

reaction | equation | compartment | EC | gene rule | PMID
HSNOOX: salicylate,NADH:oxygen oxidoreductase | 4-Hydroxymethylsalicylate + 2 H+ + NADH + O2 -> 4-Hydroxymethylcatechol + CO2 + H2O + NAD+ | cytosol | 1.14.13.1 | SR2_RS05555 | -
MCREAOOX: salicylate,NADH:oxygen oxidoreductase | 2 H+ + m-Cresotic acid + NADH + O2 -> 4-Methylcatechol + CO2 + H2O + NAD+ | cytosol | 1.14.13.1 | SR2_RS05555 | -
SNOOX: salicylate,NADH:oxygen oxidoreductase | 3-Methylsalicylate + 2 H+ + NADH + O2 -> 3-Methylcatechol + CO2 + H2O + NAD+ | cytosol | 1.14.13.1 | SR2_RS05555 | -